One subsystem of Unconfirmed_Organism:_Clostridioides_difficile_630_SEED_model (opencobra/COBRA.papers), a genome-scale metabolic model of Clostridioides difficile 630: 4 reactions and 7 genes.
The model file names no subsystems; reactions are grouped by the subsystem or pathway that their identifiers have in BiGG, VMH, KEGG or MetaCyc, so a group may be only a fragment of its pathway.

1. rxn04779, EC 3.5.4.-
   H2O + H+ + Cyromazine ⇌ NH3 + N-Cyclopropylammeline  (cytosol_0)
   Genes: CDIF630_RS19025 or WP_009889849.1 or KNZ77_RS17500 or CDIF630_RS10570

2. rxn04780, EC 3.5.4.-
   H2O + H+ + N-Cyclopropylammeline ⇌ NH3 + N-Cyclopropylammelide  (cytosol_0)
   Genes: KNZ77_RS17500 or CDIF630_RS10570 or CDIF630_RS19025 or WP_009889849.1

3. rxn04781, EC 3.5.4.-
   H2O + H+ + N-Cyclopropylammelide ⇌ Cyanuric acid + Cyclopropylamine  (cytosol_0)
   Genes: CDIF630_RS19025 or WP_009889849.1 or KNZ77_RS17500 or CDIF630_RS10570

4. biuret amidohydrolase, EC 3.5.1.84
   H2O + Biuret ⇌ NH3 + Allophanate  (cytosol_0)
   Genes: def or def or CDIF630_RS14260 or CDIF630_RS09800

Subsystem: Atrazine degradation